Fatty Acid Degradation in Megamonas hypermegale ART12/1
Subsystem of 657316.3 (emmamglass/PATHGENN), a genome-scale metabolic model of Megamonas hypermegale ART12/1. It holds 4 reactions and 4 genes.
The model file names no subsystems; reactions are grouped by the subsystem or pathway that their identifiers have in BiGG, VMH, KEGG or MetaCyc, so a group may be only a fragment of its pathway.
Gene identifiers with a prefix, such as ctc:CTC_01387, appear to be sequence matches in KEGG and can belong to other species.

reaction | equation | compartment | EC | gene rule | PMID
rxn31412_c: Butanoyl-CoA:oxygen 2-oxidoreductase | FAD + Butyryl-CoA <-> Crotonyl-CoA + FADH2 | cytosol | 1.3.3.6, 1.3.8.1, 1.3.99.- | ctc:CTC_01387 | -
rxn34630_c: Probable Enoyl-Coa Hydratase/Isomerase | H2O + Crotonyl-CoA <-> (S)-3-Hydroxybutyryl-CoA | cytosol | 4.2.1.-, 4.2.1.17, 4.2.1.55 | dex:HWD60_13890 | -
rxn31210_c: Acetyl-Coa C-Acyltransferase, Putative / 3-Ketoacyl-Coa Thiolase, Putative | 2 Acetyl-CoA <-> Acetoacetyl-CoA + CoA | cytosol | 2.3.1.9 | cdf:CD630_29700 | -
rxn05871_c: primary_alcohol:NAD+ oxidoreductase | 1-Alcohol + NAD <-> NADH + H+ + RCHO | cytosol | 1.1.1.1, 1.1.1.71 | pca:Pcar_2506 | -